Taurine and hypotaurine metabolism in Campylobacter concisus (strain 13826)
Subsystem of Path2Models BMID000000141824, a genome-scale metabolic model of Campylobacter concisus (strain 13826). It holds 3 reactions and 7 genes.
The model assigns no subsystems; reactions are grouped by the KEGG pathway of their KEGG reaction, so a group may be only a fragment of its pathway. Arrows are two-way because the pipeline did not curate directions.

1. acetyl-CoA:phosphate acetyltransferase (MNXR4502_i), EC 2.3.1.8
   CoA + acetyl phosphate(2-) <=> acetyl-CoA(4-) + phosphate  (intracellular)
   Genes: CCC13826_0103 or MetaCyc_GHAC_110_MONOMER

2. ATP:acetate phosphotransferase (MNXR390_i), EC 2.7.2.1, 2.7.2.15
   acetyl phosphate(2-) + ADP <=> acetate + ATP  (intracellular)
   Genes: CCC13826_0104 or MetaCyc_GHAC_1099_MONOMER

3. L-glutamate:NAD+ oxidoreductase (deaminating) (MNXR32818_i), EC 1.4.1.2, 1.4.1.3, 1.4.1.4
   H2O + NAD(+) + L-glutamate <=> H(+) + NADH(2-) + NH4(+) + 2-oxoglutarate  (intracellular)
   Genes: CCC13826_1815 or CCC13826_1274 or MetaCyc_GHAC_41_MONOMER